Glyoxylate Metabolism in an organism or community that the file does not name
Subsystem of Chlamy_Recon_0_95_unconstrained041409 (ankueken/SCC), a genome-scale metabolic model of an organism or community that the file does not name. It holds 3 reactions.
The model file names no subsystems; reactions are grouped by the subsystem or pathway that their identifiers have in BiGG, VMH, KEGG or MetaCyc, so a group may be only a fragment of its pathway.

reaction | equation | compartment | EC | gene rule | PMID
GLYCK: Glycerate kinase | ATP + (R)-Glycerate => 3-Phospho-D-glycerate + ADP + H+ | cytoplasm | 2.7.1.31 | - | -
HOXPRm: 2-hydroxy-3-oxopropionate reductase | (R)-Glycerate + NAD+ <=> 2-Hydroxy-3-oxopropanoate + H+ + NADH | mitochondrion | 1.1.1, 1.1.1.60 | - | -
OXADCm: Oxalate decarboxylase | H+ + Oxalate => CO2 + Formate | mitochondrion | 4.1.1.2 | - | -